phaeogem Ectocarpus sp6 SP: L-arginine degradation VI (arginase 2 pathway)
Organism: Ectocarpus
4 reactions and 11 genes.

- H2O + L-arginine ⇌ urea + L-ornithine in the cytosol. L-Arginine amidinohydrolase, encoded by (Ecto_sp6_S_contig27_8173_1) or (Ecto_sp6_S_contig87_17801_1) or (Ecto_sp6_S_contig42_12091_1).
- L-ornithine + 2-oxoglutarate ⇌ L-glutamate + L-glutamate-5-semialdehyde in the cytosol. Ornithine--oxo-glutarate aminotransferase, encoded by Ecto_sp6_S_contig40_11681_1.
- H+ + H2O + (S)-1-pyrroline-5-carboxylate ⇌ L-glutamate-5-semialdehyde in the cytosol. L-glutamate 5-semialdehyde dehydratase (spontaneous), no gene assigned.
- (S)-1-pyrroline-5-carboxylate + NAD(P)H + 2 H+ → L-proline + NAD(P)+ in the cytosol. L-Proline:NAD+ 5-oxidoreductase, encoded by (Ecto_sp6_S_contig74_16547_1) or (Ecto_sp6_S_contig70_16199_1) or (Ecto_sp6_S_contig37_10774_1) or (Ecto_sp6_S_contig37_10776_1) or (Ecto_sp6_S_contig37_10776_1 and Ecto_sp6_S_contig37_10775_1) or (Ecto_sp6_S_contig37_10775_1) or (Ecto_sp6_S_contig37_10776_1 and Ecto_sp6_S_contig70_16199_1 and Ecto_sp6_S_contig37_10775_1) or (Ecto_sp6_S_contig63_15214_1) or (Ecto_sp6_S_contig6_14588_1).

Genes: Ecto_sp6_S_contig27_8173_1, Ecto_sp6_S_contig87_17801_1, Ecto_sp6_S_contig42_12091_1, Ecto_sp6_S_contig40_11681_1, Ecto_sp6_S_contig74_16547_1, Ecto_sp6_S_contig70_16199_1, Ecto_sp6_S_contig37_10774_1, Ecto_sp6_S_contig37_10776_1, Ecto_sp6_S_contig37_10775_1, Ecto_sp6_S_contig63_15214_1, Ecto_sp6_S_contig6_14588_1